AGORA2 Escherichia coli P0298942 10: Inositol phosphate metabolism
Organism: Escherichia coli P0298942 10
3 reactions and 1 gene.

1. Myo-Inositol 1-Phosphatase (MI1PP), EC 3.1.3.25
   H2O + 1D-myo-inositol 1-phosphate(2-) => myo-inositol + phosphate  (cytosol)
   Genes: ECP029894210_RS15490

2. Myo-Inositol 3-Phosphatase (MI3PP), EC 3.1.3.25
   H2O + 1D-myo-inositol 3-phosphate(2-) => myo-inositol + phosphate  (cytosol)
   Genes: ECP029894210_RS15490

3. Myo-Inositol 4-Phosphatase (MI4PP), EC 3.1.3.25
   H2O + 1D-myo-inositol 4-phosphate(2-) => myo-inositol + phosphate  (cytosol)
   Genes: ECP029894210_RS15490